C_beijerinckii_13821 (DriesClose/Validation-PaRMMoSaHN): L-arabinose degradation II
Organism: an organism or community that the file does not name
28 reactions and 9 genes.

- NAD + Glycerol <=> H+ + NADH + D-Glyceraldehyde in the cytosol. Glycerol:NAD+ oxidoreductase (EC 1.1.1.1), encoded by EGBHEG_13255 or EGBHEG_14870 or EGBHEG_21390 or EGBHEG_23635.
- NADP + Glycerol <=> H+ + NADPH + D-Glyceraldehyde in the cytosol. Glycerol:NADP+ oxidoreductase (EC 1.1.1.2), encoded by EGBHEG_00935 or EGBHEG_03285 or EGBHEG_13255 or EGBHEG_14870.
- NADP + Xylitol <=> H+ + NADPH + Xylose in the cytosol. Xylitol:NADP+ oxidoreductase (EC 1.1.1.21, 1.1.1.139), encoded by EGBHEG_13255 or EGBHEG_14870.
- NAD + L-Lyxitol <=> H+ + NADH + L-Arabinose in the cytosol. L-Arabitol:NAD+ 1-oxidoreductase (EC 1.1.1.21, 1.1.1.139), encoded by EGBHEG_13255 or EGBHEG_14870.
- NADP + L-Lyxitol <=> H+ + NADPH + L-Arabinose in the cytosol. L-Arabitol:NADP+ 1-oxidoreductase (EC 1.1.1.21, 1.1.1.139), encoded by EGBHEG_13255 or EGBHEG_14870.
- NADP + Sorbitol <=> H+ + D-Glucose + NADPH in the cytosol. D-Glucitol:NADP+ 1-oxidoreductase (EC 1.1.1.21, 1.1.1.139), encoded by EGBHEG_13255 or EGBHEG_14870.
- NAD + L-Lyxitol <=> H+ + NADH + L-Lyxulose in the cytosol. L-arabinitol:NAD+ 4-oxidoreductase (L-xylulose-forming) (EC 1.1.1.12), encoded by EGBHEG_07830 or EGBHEG_14800 or EGBHEG_24950.
- NADP + Xylitol <=> H+ + NADPH + L-Lyxulose in the cytosol. Xylitol:NADP+ 4-oxidoreductase (L-xylulose-forming) (EC 1.1.1.10), encoded by EGBHEG_24950.
- NADP + 1,2-Propanediol <=> H+ + NADPH + Lactaldehyde in the cytosol. Propane-1,2-diol:NAD+ 1-oxidoreductase (EC 1.1.1.21, 1.1.1.139), encoded by EGBHEG_13255 or EGBHEG_14870.
- NAD + Lactaldehyde <=> H+ + NADH + 2-Oxopropanal in the cytosol. Lactaldehyde:NAD+ 1-oxidoreductase (EC 1.1.1.21, 1.1.1.139), encoded by EGBHEG_13255 or EGBHEG_14870.
- NAD + D-Lactaldehyde <=> H+ + NADH + 2-Oxopropanal in the cytosol. (R)-Lactaldehyde:NAD+ oxidoreductase (EC 1.1.1.78), encoded by EGBHEG_13255 or EGBHEG_14870.
- NAD + L-Lactaldehyde <=> H+ + NADH + 2-Oxopropanal in the cytosol. Lactaldehyde:NAD+ 1-oxidoreductase (EC 1.1.1.21, 1.1.1.139), encoded by EGBHEG_13255 or EGBHEG_14870.
- NAD + Alditol <=> H+ + NADH + Aldose in the cytosol. Alditol:NAD+ 1-oxidoreductase (EC 1.1.1.21, 1.1.1.139), encoded by EGBHEG_13255 or EGBHEG_14870.
- NADP + Alditol <=> H+ + NADPH + Aldose in the cytosol. Alditol:NADP+ 1-oxidoreductase (EC 1.1.1.21, 1.1.1.139), encoded by EGBHEG_13255 or EGBHEG_14870.
- H+ + NADH + Galactose <=> NAD + Dulcose in the cytosol. galactitol:NAD+ 1-oxidoreductase (EC 1.1.1.21, 1.1.1.139), encoded by EGBHEG_13255 or EGBHEG_14870.
- H+ + NADPH + Galactose <=> NADP + Dulcose in the cytosol. galactitol:NADP+ 1-oxidoreductase (EC 1.1.1.21, 1.1.1.139), encoded by EGBHEG_13255 or EGBHEG_14870.
- H+ + NADH + beta D-Galactose <=> NAD + Dulcose in the cytosol. galactitol:NAD+ 1-oxidoreductase (EC 1.1.1.21, 1.1.1.139), encoded by EGBHEG_13255 or EGBHEG_14870.
- H+ + NADH + alpha-D-Galactose <=> NAD + Dulcose in the cytosol. galactitol:NAD+ 1-oxidoreductase (EC 1.1.1.21, 1.1.1.139), encoded by EGBHEG_13255 or EGBHEG_14870.
- H+ + NADPH + beta D-Galactose <=> NADP + Dulcose in the cytosol. galactitol:NADP+ 1-oxidoreductase (EC 1.1.1.21, 1.1.1.139), encoded by EGBHEG_13255 or EGBHEG_14870.
- H+ + NADPH + alpha-D-Galactose <=> NADP + Dulcose in the cytosol. galactitol:NADP+ 1-oxidoreductase (EC 1.1.1.21, 1.1.1.139), encoded by EGBHEG_13255 or EGBHEG_14870.
- NADP + Xylitol <=> H+ + NADPH + alpha-D-Xylose in the cytosol. xylitol:NADP+ oxidoreductase (EC 1.1.1.21, 1.1.1.139), encoded by EGBHEG_13255 or EGBHEG_14870.
- NADP + Xylitol <=> H+ + NADPH + beta-D-Xylose in the cytosol. xylitol:NADP+ oxidoreductase (EC 1.1.1.21, 1.1.1.139), encoded by EGBHEG_13255 or EGBHEG_14870.
- NAD + L-Lyxitol <=> H+ + NADH + beta-L-Arabinose in the cytosol. L-Arabitol:NAD+ 1-oxidoreductase (EC 1.1.1.21, 1.1.1.139), encoded by EGBHEG_13255 or EGBHEG_14870.
- NADP + L-Lyxitol <=> H+ + NADPH + beta-L-Arabinose in the cytosol. L-Arabitol:NADP+ 1-oxidoreductase (EC 1.1.1.21, 1.1.1.139), encoded by EGBHEG_13255 or EGBHEG_14870.
- NAD + L-Lyxitol <=> H+ + NADH + alpha-L-Arabinose in the cytosol. L-Arabitol:NAD+ 1-oxidoreductase (EC 1.1.1.21, 1.1.1.139), encoded by EGBHEG_13255 or EGBHEG_14870.
- NADP + L-Lyxitol <=> H+ + NADPH + alpha-L-Arabinose in the cytosol. L-Arabitol:NADP+ 1-oxidoreductase (EC 1.1.1.21, 1.1.1.139), encoded by EGBHEG_13255 or EGBHEG_14870.
- NADP + (2S)-propane-1,2-diol <=> H+ + NADPH + L-Lactaldehyde in the cytosol. Propane-1,2-diol:NAD+ 1-oxidoreductase (EC 1.1.1.21, 1.1.1.139), encoded by EGBHEG_13255 or EGBHEG_14870.
- NADP + (R)-1,2-Propanediol <=> H+ + NADPH + D-Lactaldehyde in the cytosol. Propane-1,2-diol:NAD+ 1-oxidoreductase (EC 1.1.1.21, 1.1.1.139), encoded by EGBHEG_13255 or EGBHEG_14870.

Genes: EGBHEG_13255, EGBHEG_14870, EGBHEG_21390, EGBHEG_23635, EGBHEG_00935, EGBHEG_03285, EGBHEG_07830, EGBHEG_14800, EGBHEG_24950